HepG2model (SysBioChalmers/EnzymeConstrained_humanModels): Protein modification
Organism: Homo sapiens
3 reactions and 121 genes.

1. HMR_7621
   arginine → [protein]-L-arginine + H2O  (cytosol)

2. HMR_7617, EC 2.7.10.1, 2.7.10.2, 2.7.12.1, 2.7.12.2
   [protein]-L-tyrosine + ATP → [protein]-tyrosine-phosphate + ADP  (cytosol)
   Genes: DYRK4 or FYN or CLK1 or MAP2K3 or TNK2 or ERBB3 or MAP2K4 or TIE1 or FGFR3 or TESK2 or MAP2K7 or FGFR1 or TYRO3 or JAK2 or ABL1 or CSK or DYRK1B or TYK2 or MET or TESK1 or MAP2K6 or FRK or PTK7 or TTK or CLK4 or PDGFRB or PTK2B or MAP2K2 or DYRK2 or MAP2K5 or IGF1R or ERBB2 or EPHA2 or ABL2 or DYRK3 or EGFR or EPHA1 or FER or MERTK or DYRK1A or FGFR4 or JAK1 or RYK or LMTK2 or AXL or SPRYD3 or PBK or MAP2K1 or PTK2 or INSR or PEAK1 or TNK1 or YES1 or CLK2 or CLK3 or SGK223 or FES or EPHB4 or SRC or DDR1 or LYN

3. HMR_7618, EC 3.1.3.48
   [protein]-tyrosine-phosphate + H2O → [protein]-L-tyrosine + Pi  (cytosol)
   Genes: PTPRU or PTPN3 or PTPN21 or PTPN18 or PTPN23 or CDC14A or DUSP13B or PTPRH or CDC14B or DUSP12 or SSH1 or PTPN4 or MTMR3 or CDKN3 or CDC25B or PTPRS or DUSP3 or PTPMT1 or DUSP16 or PTPN6 or PTP4A1 or EPM2A or DUSP22 or DUSP1 or PTPRB or PTPN12 or STYXL1 or DUSP9 or PTPRA or DUSP5 or DUSP6 or SSH2 or PTPRF or DUSP10 or ACP1 or DUSP11 or PTPRG or PTPRJ or PTPN14 or PTPRK or PTPRN2 or PTPDC1 or EYA3 or CDC25C or DUSP14 or DUSP19 or CDC25A or DUSP7 or DUSP18 or PTPN9 or SSH3 or PTPRM or PTPN2 or PTPN11 or PTP4A2 or PTP4A3 or DUSP8 or DUSP28 or PTPN1 or CHMP4A